One subsystem of AGORA2 Escherichia coli 174900, a genome-scale metabolic model of Escherichia coli 174900, version 2.01: 15 reactions and 18 genes.

1. 3,4-Dihydroxy-2-butanone-4-phosphate synthase, EC 4.1.99.12
   D-ribulose 5-phosphate(2-) => 3,4-dihydroxy-2-butanone 4-phosphate + Formate + H+  (cytosol)
   Genes: 1116003.3.3486_6.peg

2. riboflavin synthase, EC 2.5.1.9
   4-(1-D-Ribitylamino)-5-aminouracil + 3,4-dihydroxy-2-butanone 4-phosphate => 6,7-Dimethyl-8-(1-D-ribityl)lumazine + 2 H2O + phosphate  (cytosol)
   Genes: 1116003.3.696_8.peg

3. riboflavin synthase, EC 2.5.1.9
   2 6,7-Dimethyl-8-(1-D-ribityl)lumazine => 4-(1-D-Ribitylamino)-5-aminouracil + Riboflavin  (cytosol)
   Genes: 1116003.3.2023_10.peg

4. Riboflavin Kinase, EC 2.7.1.26
   ATP + Riboflavin => ADP + FMN + H+  (cytosol)
   Genes: 1116003.3.276_19_17.peg

5. Acid Phosphatase (FMN), EC 3.1.3.2
   FMN + H2O => phosphate + Riboflavin  (cytosol)
   Genes: WP_000114237.1

6. FMN Adenylyltransferase, EC 2.7.7.2
   ATP + FMN + H+ => FAD + Diphosphate  (cytosol)
   Genes: 1116003.3.276_19_17.peg

7. FMN reductase, EC 1.5.1.29
   FMN + H+ + NADH => Reduced FMN + NAD+  (cytosol)
   Genes: WP_001028096.1 or EC174900_RS06215

8. diaminohydroxyphosphoribosylaminopryrimidine deaminase (25drapp), EC 3.5.4.26
   2,5-Diamino-6-(ribosylamino)-4-(3H)-pyrimidinone 5-phosphate + H2O + H+ => 5-Amino-6-(5-phosphoribosylamino)uracil + Ammonium  (cytosol)
   Genes: 1116003.3.695_2_5.peg

9. 5-amino-6-(5-phosphoribosylamino)uracil reductase, EC 1.1.1.193
   5-Amino-6-(5-phosphoribosylamino)uracil + H+ + NADPH => 5-Amino-6-(5-phosphoribitylamino)uracil + NADP+  (cytosol)
   Genes: 1116003.3.695_2_5.peg

10. pyrimidine phosphatase, EC 3.1.3.-
   5-Amino-6-(5-phosphoribitylamino)uracil + H2O => 4-(1-D-Ribitylamino)-5-aminouracil + phosphate  (cytosol)

11. Ferroxidase, EC 1.16.3.1
   4 Fe2+ + 4 H+ + O2 => 4 Fe3+ + 2 H2O  (cytosol)
   Genes: EC174900_RS05565

12. GTP cyclohydrolase II, EC 3.5.4.25
   GTP + 3 H2O => 2,5-Diamino-6-hydroxy-4-(5-phosphoribosylamino)-pyrimidine + Formate + 2 H+ + Diphosphate  (cytosol)
   Genes: 1116003.3.1645.peg

13. diaminohydroxyphosphoribosylaminopyrimidine deaminase, EC 3.5.4.26
   2,5-Diamino-6-hydroxy-4-(5-phosphoribosylamino)-pyrimidine + H2O + H+ => 5-Amino-6-(5-phosphoribosylamino)uracil + Ammonium  (cytosol)
   Genes: (EC174900_RS03545 and EC174900_RS03545) or (WP_001295158.1 or EC174900_RS16905)

14. GTP diphosphokinase, EC 2.7.6.5
   ATP + GTP => AMP + Guanosine 3-diphosphate 5-triphosphate + H+  (cytosol)
   Genes: EC174900_RS16340 or EC174900_RS21000 or WP_000226815.1

15. 5-Nucleotidase (dTMP), EC 3.1.3.35, 3.1.3.5, 3.1.3.89
   H2O + NMN => phosphate + N-Ribosylnicotinamide  (cytosol)
   Genes: EC174900_RS03895 or EC174900_RS23335

Genes: WP_000114237.1, 1116003.3.695_2_5.peg, 1116003.3.3486_6.peg, EC174900_RS03545, WP_001295158.1, EC174900_RS16905, EC174900_RS05565, 1116003.3.276_19_17.peg, WP_001028096.1, EC174900_RS06215, 1116003.3.1645.peg, EC174900_RS16340, EC174900_RS21000, WP_000226815.1, EC174900_RS03895, EC174900_RS23335, 1116003.3.696_8.peg, 1116003.3.2023_10.peg

Subsystem: Vitamin B2 metabolism